AGORA2 Bacteroides fragilis CL07T00C01: Reactions with no subsystem
Organism: Bacteroides fragilis CL07T00C01
17 reactions and 7 genes.

reaction | equation | compartment | EC | gene rule | PMID
ATPS4pp: ATP synthase (four protons for one ATP), periplasmatic | ADP [cytosol] + 4 H+ [periplasm] + phosphate [cytosol] → ATP [cytosol] + H2O [cytosol] + 3 H+ [cytosol] | several | - | - | -
CYTBDpp: cytochrome oxidase bd (ubiquinol-8: 2 protons), periplasmatic | 2 H+ [cytosol] + 0.5 O2 [cytosol] + Ubiquinol-8 [cytosol] → H2O [cytosol] + 2 H+ [periplasm] + Ubiquinone-8 [cytosol] | several | - | - | -
FE2DH: Fe2 NAD oxidoreductase | 2 Fe2+ + H+ + NAD+ ⇌ 2 Fe3+ + NADH | cytosol | - | HMPREF1055_RS14315 | -
bio1 | 0.0079397 10-Formyltetrahydrofolate + 0.0079397 2-Demethylmenaquinone 8 + 0.0079397 5-Methyltetrahydrofolate + 0.0079397 acyl carrier protein + 0.0018061 Peptidoglycan polymer (n subunits) + 0.0079397 Adenosylcobalamin + 0.26756 L-alanine + 0.0079397 S-Adenosyl-L-methionine + 0.1934 L-arginine + 0.14833 L-asparagine + 0.14833 L-aspartate + 41.2914 ATP + 0.0079397 calcium(2+) + 0.0079397 Chloride + 0.0085871 cardiolipin (tetraoctadecanoyl, n-C18:0) + 0.0085871 cardiolipin (14-methyl-hexadecanoyl, anteiso-C17) + 0.0085871 cardiolipin (15-methyl-hexadecanoyl, iso-C17) + 0.0079397 CoA + 0.0079397 Co2+ + 0.025039 core oligosaccharide lipid A + 0.026124 CTP + 0.0079397 Cu2+ + 0.056954 L-cysteine + 0.015131 dATP + 0.011744 dCTP + 0.011744 dGTP + DNA replication + 0.02504 dTDP-L-rhamnose + 0.015131 dTTP + 0.0079397 FAD + 0.0079397 Fe2+ + 0.0079397 Fe3+ + 0.261 L-glutamine + 0.261 L-glutamate + 0.40933 Glycine + 0.0079397 Reduced glutathione + 0.042403 GTP + 41.257 H+ + 0.081948 L-histidine + 0.27043 L-isoleucine + 0.0079397 potassium + 0.02504 KDO(2)-lipid IV(A) with laurate + 0.34746 L-leucine + 0.3237 L-lysine + 0.1135 L-methionine + 0.0079397 magnesium + 0.0079397 Mn2+ + 0.0079397 Menaquinone 8 + 0.0079397 NAD+ + 0.0079397 NADP+ + 0.0085871 phosphatidylethanolamine (dioctadecanoyl, n-C18:0) + 0.0085871 Phosphatidylethanolamine (14-methyl-hexadecanoyl, anteiso-C17) + 0.0085871 Phosphatidylethanolamine (15-methyl-hexadecanoyl, iso-C17) + 0.0085871 Phosphatidylglycerol (dioctadecanoyl, n-C18:0) + 0.0085871 Phosphatidylglycerol (14-methyl-hexadecanoyl, anteiso-C17) + 0.0085871 Phosphatidylglycerol (15-methyl-hexadecanoyl, iso-C17) + 0.17619 L-phenylalanine + 0.0079397 Protoheme + 0.16103 L-proline + Protein biosynthesis + 0.0079397 Putrescine + 0.0079397 Pyridoxal 5-phosphate + 0.0079397 Ubiquinone-8 + 0.0079397 Riboflavin + RNA transcription + 0.21675 L-serine + 0.0079397 Siroheme + 0.0079397 sulfate + 0.0079397 Spermidine + 0.0079397 5,6,7,8-Tetrahydrofolate + 0.0079397 Thiamine diphosphate + 0.18684 L-threonine + 0.054496 L-tryptophan + 0.11104 L-tyrosine + 0.0018061 Undecaprenyl diphosphate + 0.028225 UTP + 0.30772 L-valine + 0.0079397 Zinc → 0.0072242 Peptidoglycan polymer (n-1 subunits) + 41.257 ADP + 0.0079397 apoprotein + Produced biomass + 0.0079397 Cobinamide + 0.0079397 5,6-Dimethylbenzimidazole + 45.354 H2O + 41.2491 phosphate + 0.1849 Diphosphate | cytosol | - | - | -
FLVRx: flavin reductase (NAD) | H+ + NADH + Riboflavin → NAD+ + Reduced riboflavin | cytosol | 1.5.1.36, 1.5.1.41 | HMPREF1055_RS01945 | -
NADH5: NADH dehydrogenase (ubiquinone-8 ) | H+ + NADH + Ubiquinone-8 → NAD+ + Ubiquinol-8 | cytosol | 1.6.5.3 | HMPREF1055_RS15525 or WP_005786418.1 | -
NADH6pp: NADH dehydrogenase (ubiquinone-8 & 3.5 protons), periplasmatic | 4.5 H+ [cytosol] + NADH [cytosol] + Ubiquinone-8 [cytosol] → 3.5 H+ [periplasm] + NAD+ [cytosol] + Ubiquinol-8 [cytosol] | several | - | - | -
NADH9: NADH dehydrogenase (demethylmenaquinone-8 & 0 protons) | 2-Demethylmenaquinone 8 + H+ + NADH → 2-Demethylmenaquinol 8 + NAD+ | cytosol | 1.6.5.3 | WP_005786418.1 or HMPREF1055_RS15525 | -
NO2rPuqpp: Ammonia-forming cytochrome c nitrite reductase, periplasmic (Ubiquinol), periplasmatic | 2 H+ [periplasm] + Nitrite [periplasm] + 3 Ubiquinol-8 [cytosol] → 2 H2O [periplasm] + Ammonium [periplasm] + 3 Ubiquinone-8 [cytosol] | several | - | - | -
NTRIR5: Cytochrome c nitrite reductase | 6 Ferricytochrome c + 2 H2O + Ammonium ⇌ 6 Ferrocytochrome C + 8 H+ + Nitrite | cytosol | 1.7.2.2 | HMPREF1055_RS10105 | -
SNG3PQOR: sn-glycerol 3-phosphate:quinone oxidoreductase | Glycerol 3-phosphate + Chinone ⇌ Dihydroxyacetone phosphate + Hydroquinone | cytosol | - | WP_005781396.1 | -
CYTBD2pp: cytochrome oxidase bd (menaquinol-8: 2 protons), periplasmatic | 2 H+ [cytosol] + Menaquinol 8 [cytosol] + 0.5 O2 [cytosol] → H2O [cytosol] + 2 H+ [periplasm] + Menaquinone 8 [cytosol] | several | - | - | -
NADH10: NADH dehydrogenase (menaquinone-8 & 0 protons) | H+ + Menaquinone 8 + NADH → Menaquinol 8 + NAD+ | cytosol | 1.6.5.3 | HMPREF1055_RS15525 or WP_005786418.1 | -
NO2rPmqpp: Ammonia-forming cytochrome c nitrite reductase, periplasmic (Menaquinol), periplasmatic | 2 H+ [periplasm] + 3 Menaquinol 8 [cytosol] + Nitrite [periplasm] → 2 H2O [periplasm] + 3 Menaquinone 8 [cytosol] + Ammonium [periplasm] | several | - | - | -
G3PFDXORi: D-glyceraldehyde-3-phosphate:ferredoxin oxidoreductase, irreversible | Oxidized ferredoxin + Glyceraldehyde 3-phosphate + H2O → 3-Phospho-D-glycerate + Reduced ferredoxin + H+ | cytosol | - | WP_005795038.1 | -
HYD4: hydrogen:ferredoxin oxidoreductase | Reduced ferredoxin → Oxidized ferredoxin + Hydrogen | cytosol | 1.12.7.2 | - | -
HYD1pp: hydrogenase (ubiquinone-8: 2 protons), periplasmatic | Hydrogen [cytosol] + 2 H+ [cytosol] + Ubiquinone-8 [cytosol] → 2 H+ [periplasm] + Ubiquinol-8 [cytosol] | several | - | - | -

Genes: HMPREF1055_RS14315, HMPREF1055_RS01945, WP_005795038.1, HMPREF1055_RS15525, WP_005786418.1, HMPREF1055_RS10105, WP_005781396.1